Starch and sucrose metabolism in Mycobacterium marinum (strain ATCC BAA-535 / M)
Subsystem of Path2Models BMID000000140869, a genome-scale metabolic model of Mycobacterium marinum (strain ATCC BAA-535 / M). It holds 29 reactions and 40 genes.
The model assigns no subsystems; reactions are grouped by the KEGG pathway of their KEGG reaction, so a group may be only a fragment of its pathway. Arrows are two-way because the pipeline did not curate directions.

1. alpha-D-Glucose 6-phosphate ketol-isomerase (MNXR35757_i), EC 5.3.1.9
   beta-D-fructofuranose 6-phosphate(2-) <-> alpha-D-glucose 6-phosphate(2-)  (intracellular)
   Genes: MMAR_4557 or MetaCyc_GJOB_4593_MONOMER
   KEGG R02740

2. alpha-D-Glucose 1-phosphate 1,6-phosphomutase (MNXR34277_i), EC 5.4.2.10, 5.4.2.2, 5.4.2.5, 5.4.2.6, 5.4.2.8
   alpha-D-glucose 6-phosphate(2-) <-> alpha-D-glucose 1-phosphate(2-)  (intracellular)
   Genes: MMAR_1591 or MetaCyc_GJOB_1599_MONOMER
   KEGG R00959

3. UTP:alpha-D-glucose-1-phosphate uridylyltransferase (MNXR37123_i), EC 2.7.7.9
   H(+) + diphosphate(3-) + UDP-D-glucose(2-) <-> H(+) + UTP (3-) + alpha-D-glucose 1-phosphate(2-)  (intracellular)
   Genes: MMAR_4521 or MetaCyc_GJOB_4557_MONOMER
   KEGG R00289

4. CTP:alpha-D-glucose-1-phosphate cytidylyltransferase (MNXR33817_i), EC 2.7.7.33
   H(+) + diphosphate(3-) + CDP-D-glucose(2-) <-> H(+) + CTP(3-) + alpha-D-glucose 1-phosphate(2-)  (intracellular)
   Genes: MMAR_2334
   KEGG R00956

5. ATP:alpha-D-glucose-1-phosphate adenylyltransferase (MNXR33815_i), EC 2.7.7.27
   H(+) + ATP + alpha-D-glucose 1-phosphate(2-) <-> diphosphate(3-) + ADP-D-glucose  (intracellular)
   Genes: MMAR_4225 or MetaCyc_GJOB_4258_MONOMER
   KEGG R00948

6. ADP-glucose:1,4-alpha-D-glucan 4-alpha-D-glucosyltransferase (MNXR59368_i), EC 2.4.1.21
   linear maltodextrin + ADP <-> ADP-D-glucose + linear maltodextrin  (intracellular)
   Genes: MMAR_4226
   KEGG R02421, R06049

7. UDP-glucose:glycogen 4-alpha-D-glucosyltransferase (MNXR59130_i), EC 2.4.1.11
   UDP + linear maltodextrin <-> UDP-D-glucose(2-) + linear maltodextrin  (intracellular)
   Genes: MMAR_1681
   KEGG R00292, R06051

8. 1,4-alpha-D-Glucan:1,4-alpha-D-glucan 6-alpha-D-(1,4-alpha-D-glucano)-transferase (MNXR59322_i), EC 2.4.1.18
   linear maltodextrin <-> starch  (intracellular)
   Genes: MMAR_1682 or MMAR_4072
   KEGG R02110, R06186

9. 1,4-alpha-D-Glucan glucanohydrolase (MNXR14946_i), EC 3.2.1.1
   starch <-> starch + H2O  (intracellular)
   Genes: MMAR_0325
   KEGG R02108, R06209

10. 1,4-alpha-D-Glucan:orthophosphate alpha-D-glucosyltransferase (MNXR59323_i), EC 2.4.1.1
   linear maltodextrin + alpha-D-glucose 1-phosphate(2-) <-> starch + phosphate  (intracellular)
   Genes: MMAR_2568 or MMAR_4070
   KEGG R02111, R06185

11. R09995 (MNXR61295_i)
   alpha,alpha-trehalose <-> starch  (intracellular)
   Genes: MMAR_2377 or MMAR_2378 or MMAR_2379 or MMAR_3515
   KEGG R09995

12. 1,4-alpha-D-Glucan:1,4-alpha-D-glucan 4-alpha-D-glycosyltransferase (MNXR59801_i), EC 2.4.1.25
   maltose <-> D-glucopyranose + linear maltodextrin  (intracellular)
   Genes: MMAR_2663 or MMAR_3822
   KEGG R05196, R06069

13. alpha-maltose 1-phosphate:(1->4)-alpha-D-glucan 4-alpha-D-maltosyltransferase (MNXR61294_i), EC 2.4.99.16
   linear maltodextrin + phosphate <-> alpha-maltose 1-phosphate + linear maltodextrin  (intracellular)
   Genes: MMAR_4071
   KEGG R09994

14. ATP:alpha-maltose 1-phosphotransferase (MNXR19128_i), EC 2.7.1.175
   H(+) + alpha-maltose 1-phosphate + ADP <-> maltose + ATP  (intracellular)
   Genes: MMAR_0326
   KEGG R09945

15. maltose glucohydrolase (MNXR14508_i), EC 3.2.1.20
   maltose + H2O <-> 2 alpha-D-glucose  (intracellular)
   Genes: MMAR_3822 or MMAR_2663
   KEGG R00028, R06084

16. ATP:alpha-D-glucose 6-phosphotransferase (MNXR14890_i), EC 2.7.1.1, 2.7.1.2
   H(+) + alpha-D-glucose 6-phosphate(2-) + ADP <-> ATP + alpha-D-glucose  (intracellular)
   Genes: MMAR_0987 or MMAR_2012
   KEGG R01786

17. sucrose alpha-glucohydrolase (MNXR11052_i), EC 3.2.1.20, 3.2.1.21, 3.2.1.22, 3.2.1.26, 3.2.1.48
   sucrose + H2O <-> beta-D-fructofuranose + alpha-D-glucose  (intracellular)
   Genes: MMAR_3822
   KEGG R00802, R06088

18. D-Glucoside glucohydrolase (MNXR59493_i), EC 3.2.1.21
   H2O + D-glucoside <-> a primary alcohol + alpha-D-glucose  (intracellular)
   Genes: MMAR_0430
   KEGG R03527

19. alpha-D-Glucose 6-phosphate phosphohydrolase (MNXR14892_i), EC 3.1.3.9
   H2O + alpha-D-glucose 6-phosphate(2-) <-> phosphate + alpha-D-glucose  (intracellular)
   Genes: MMAR_0987 or MMAR_2012
   KEGG R01788

20. ATP:D-fructose 6-phosphotransferase (MNXR35952_i), EC 2.7.1.1, 2.7.1.4
   H(+) + ADP + beta-D-fructofuranose 6-phosphate(2-) <-> beta-D-fructofuranose + ATP  (intracellular)
   Genes: MMAR_4574 or MetaCyc_GJOB_4609_MONOMER
   KEGG R00760, R00867

21. Maltose alpha-D-glucosylmutase (MNXR3648_i), EC 5.4.99.16, 5.4.99.6
   alpha,alpha-trehalose <-> maltose  (intracellular)
   Genes: MMAR_0325
   KEGG R01557, R06218

22. ADP-glucose: D-glucose 1-alpha-D-glucosyltransferase (MNXR8749_i), EC 2.4.1.245
   H(+) + alpha,alpha-trehalose + ADP <-> D-glucopyranose + ADP-D-glucose  (intracellular)
   Genes: MetaCyc_GJOB_324_MONOMER or MetaCyc_GJOB_2771_MONOMER
   KEGG R08946

23. UDP-glucose:NAD+ 6-oxidoreductase (MNXR24865_i), EC 1.1.1.22
   H2O + UDP-D-glucose(2-) + 2 NAD(+) <-> 3 H(+) + 2 NADH(2-) + UDP-alpha-D-glucuronate(3-)  (intracellular)
   Genes: MMAR_0603 or MetaCyc_GJOB_604_MONOMER or MetaCyc_GJOB_2324_MONOMER
   KEGG R00286

24. UDPglucose:D-glucose-6-phosphate 1-alpha-D-glucosyltransferase (MNXR59394_i), EC 2.4.1.15
   H(+) + UDP + alpha,alpha-trehalose 6-phosphate(2-) <-> alpha-D-glucose 6-phosphate(2-) + UDP-D-glucose(2-)  (intracellular)
   Genes: MMAR_4978 or MetaCyc_GJOB_5020_MONOMER
   KEGG R02737, R06226

25. Trehalose-6-phosphate phosphohydrolase (MNXR5121_i), EC 3.1.3.12
   H2O + alpha,alpha-trehalose 6-phosphate(2-) <-> alpha,alpha-trehalose + phosphate  (intracellular)
   Genes: MMAR_1156 or MetaCyc_GJOB_1162_MONOMER or MetaCyc_GJOB_2272_MONOMER
   KEGG R02778, R06228

26. beta-D-Glucose 1-phosphate 1,6-phosphomutase (MNXR6562_i), EC 5.4.2.6
   beta-D-glucose 1-phosphate(2-) <-> beta-D-glucose 6-phosphate(2-)  (intracellular)
   KEGG R02728

27. 1,4-beta-D-Glucan glucohydrolase (MNXR35780_i), EC 3.2.1.21
   H2O + Cellulose <-> beta-D-glucose + Cellulose  (intracellular)
   Genes: MMAR_0430
   KEGG R02887, R06077

28. cellobiose glucohydrolase (MNXR14507_i), EC 3.2.1.21
   H2O + cellobiose <-> 2 beta-D-glucose  (intracellular)
   Genes: MMAR_0430
   KEGG R00026

29. 1,4-(1,3;1,4)-beta-D-Glucan 4-glucanohydrolase (MNXR35779_i), EC 3.2.1.4, 3.2.1.91
   H2O + Cellulose <-> cellobiose + Cellulose  (intracellular)
   Genes: MMAR_0107
   KEGG R02886

Genes: MMAR_4557, MetaCyc_GJOB_4593_MONOMER, MMAR_1591, MetaCyc_GJOB_1599_MONOMER, MMAR_0987, MMAR_2012, MMAR_4521, MetaCyc_GJOB_4557_MONOMER, MMAR_0603, MetaCyc_GJOB_604_MONOMER, MetaCyc_GJOB_2324_MONOMER, MMAR_4574, MetaCyc_GJOB_4609_MONOMER, MMAR_0430, MMAR_3822, MMAR_0107, MMAR_2334, MMAR_4978, MetaCyc_GJOB_5020_MONOMER, MMAR_1681, MMAR_4225, MetaCyc_GJOB_4258_MONOMER, MMAR_1682, MMAR_4072, MMAR_1156, MetaCyc_GJOB_1162_MONOMER, MetaCyc_GJOB_2272_MONOMER, MMAR_0325, MMAR_2663, MMAR_2568, MMAR_4070, MMAR_4226, MMAR_0326, MMAR_4071, MMAR_2377, MMAR_2378, MMAR_2379, MMAR_3515, MetaCyc_GJOB_324_MONOMER, MetaCyc_GJOB_2771_MONOMER